Dechloromonas_aromatica_RCB_SEED_model (elenagasl/regolith-fertilization-models): Reactions with no subsystem (part 2 of 2)
Organism: Dechloromonas aromatica RCB
317 reactions and 249 genes.

- H2O + Diisotetradecanoylphosphatidylglycerophosphate → Phosphate + H+ + Diisotetradecanoylphosphatidylglycerol in the cytosol_0. isotetradecanoyl-Phosphatidylglycerophosphate phosphohydrolase (EC 3.1.3.27), encoded by fig|159087.6.peg.3722.
- Glycerol-3-phosphate + CDP-1,2-didodecanoylglycerol ⇌ CMP + Phosphatidylglycerophosphate didodecanoyl in the cytosol_0. Phosphatidylglycerol synthase (n-C12:0) (EC 2.7.8.5), encoded by fig|159087.6.peg.2027.
- H2O + Phosphatidylglycerophosphate didodecanoyl → Phosphate + H+ + Phosphatidylglycerol didodecanoyl in the cytosol_0. phosphatidylglycerol phosphate phosphatase (n-C14:0) (EC 3.1.3.27), encoded by fig|159087.6.peg.3722.
- Glycerol-3-phosphate + CDP-1,2-dihexadec-9-enoylglycerol ⇌ CMP + Phosphatidylglycerophosphate dihexadec-9-enoyl in the cytosol_0. Phosphatidylglycerol synthase (n-C16:1) (EC 2.7.8.5), encoded by fig|159087.6.peg.2027.
- H2O + Phosphatidylglycerophosphate dihexadec-9-enoyl → Phosphate + H+ + Phosphatidylglycerol dihexadec-9-enoyl in the cytosol_0. phosphatidylglycerol phosphate phosphatase (n-C16:1) (EC 3.1.3.27), encoded by fig|159087.6.peg.3722.
- Glycerol-3-phosphate + ocdca + 2 H+ → 2-octadecanoyl-sn-glycerol 3-phosphate + H2O in the cytosol_0. Lysophospholipase L2 (2-acylglycerophosphotidate, n-C18:0) (EC 3.1.1.5), encoded by unknown gene.
- H+ + 2-octadecanoyl-sn-glycerol 3-phosphate + ocdca → 1,2-dioctadecanoyl-sn-glycerol 3-phosphate + H2O in the cytosol_0. Phospholipase A1 (phosphatidate, n-C18:0) (periplasm) (EC 3.1.1.32), encoded by unknown gene.
- CTP + 1,2-dioctadecanoyl-sn-glycerol 3-phosphate ⇌ PPi + H+ + CDP-1,2-dioctadecanoylglycerol in the cytosol_0. CDP-diacylglycerol synthetase (n-C18:0) (EC 2.7.7.41), encoded by fig|159087.6.peg.1732.
- L-Serine + CDP-1,2-dioctadecanoylglycerol → CMP + 2 H+ + phosphatidylserine dioctadecanoyl in the cytosol_0. Phosphatidylserine syntase (n-C18:0) (EC 2.7.8.8), encoded by fig|159087.6.peg.3051.
- 2 H+ + phosphatidylserine dioctadecanoyl ⇌ CO2 + phosphatidylethanolamine dioctadecanoyl in the cytosol_0. Phosphatidylserine decarboxylase (n-C18:0) (EC 4.1.1.65), encoded by fig|159087.6.peg.2857.
- ATP + 1,2-Diacyl-sn-glycerol dioctadecanoyl ⇌ ADP + 1,2-dioctadecanoyl-sn-glycerol 3-phosphate in the cytosol_0. diacylglycerol kinase (n-C18:0) (EC 2.7.1.107), encoded by fig|159087.6.peg.3524 or fig|159087.6.peg.477.
- 2 NADH + 2 H+ + 4-Nitroquinoline 1-oxide ⇌ H2O + 2 NAD + 4-Hydroxyaminoquinoline N-oxide in the cytosol_0. NADH:4-nitroquinoline-N-oxide oxidoreductase (EC 1.7.1.9), encoded by fig|159087.6.peg.1558 or fig|159087.6.peg.1554.
- 2 NADPH + 2 H+ + 4-Nitroquinoline 1-oxide ⇌ H2O + 2 NADP + 4-Hydroxyaminoquinoline N-oxide in the cytosol_0. NADPH:4-nitroquinoline-N-oxide oxidoreductase (EC 1.7.1.9), encoded by fig|159087.6.peg.1554 or fig|159087.6.peg.1558.
- CMP-N-acetylneuraminate + GD1a ⇌ CMP + H+ + GT1b in the cytosol_0. rxn03185 (EC 2.4.99.8), encoded by fig|159087.6.peg.3039.
- NAD + (R)-Mandelate ⇌ NADH + H+ + Benzoylformate in the cytosol_0. rxn02687 (EC 1.1.1.379, 1.2.1.-), encoded by fig|159087.6.peg.863.
- NADH + 2 H+ + Riboflavin ⇌ NAD + Reduced riboflavin in the cytosol_0. reduced riboflavin NAD plus oxidoreductase (EC 1.5.1.30, 1.5.1.41), encoded by fig|159087.6.peg.453.
- NAD + TTP ⇌ NADP + H+ + dTDP in the cytosol_0. NAD kinase (dTTP) (EC 2.7.1.23), encoded by fig|159087.6.peg.930.
- H2O + gly-pro-L → Glycine + L-Proline in the cytosol_0. methionyl aminopeptidase, encoded by (fig|159087.6.peg.2477 or fig|159087.6.peg.1725) or fig|159087.6.peg.3061 or fig|159087.6.peg.3656.
- O2 + 2 2-Methylbutyryl-CoA ⇌ 2 H2O + 2 Tiglyl-CoA in the cytosol_0. (S)-2-methylbutanoyl-CoA:oxygen 2,3-oxidoreductase (EC 1.3.99.2), encoded by fig|159087.6.peg.98 or fig|159087.6.peg.2350.
- ATP + CoA + fa4 → PPi + AMP + fa4coa in the cytosol_0. FACOAL150(anteiso) (EC 6.2.1.3), encoded by fig|159087.6.peg.1535 or fig|159087.6.peg.2352 or fig|159087.6.peg.257 or fig|159087.6.peg.2427 or fig|159087.6.peg.2348.
- (1-Hydroxycyclohexan-1-yl)acetyl-CoA ⇌ Acetyl-CoA + H+ + Cyclohexanone in the cytosol_0. (1-Hydroxycyclohexan-1-yl)acetyl-CoA cyclohexanone-lyase (EC 4.1.3.35), encoded by fig|159087.6.peg.3793 or fig|159087.6.peg.3766 or fig|159087.6.peg.3220 or fig|159087.6.peg.1346 or fig|159087.6.peg.905.
- CO2 + Acetyl-CoA + H+ + Reducedferredoxin ⇌ CoA + Pyruvate + Oxidizedferredoxin in the cytosol_0. pyruvate ferredoxin oxidoreductase (EC 1.2.7.1), encoded by fig|159087.6.peg.2821.
- TPP + ALCTT ⇌ Pyruvate + 2-Hydroxyethyl-ThPP in the cytosol_0. 2-Acetolactate pyruvate-lyase (carboxylating) (EC 2.2.1.6), encoded by (fig|159087.6.peg.1604 or fig|159087.6.peg.3053) and (fig|159087.6.peg.1605 or fig|159087.6.peg.3054).
- 2-Oxobutyrate + 2-Hydroxyethyl-ThPP ⇌ TPP + 2-Aceto-2-hydroxybutanoate in the cytosol_0. (S)-2-Aceto-2-hydroxybutanoate pyruvate-lyase (carboxylating) (EC 2.2.1.6), encoded by (fig|159087.6.peg.3053 or fig|159087.6.peg.1604) and (fig|159087.6.peg.1605 or fig|159087.6.peg.3054).
- NADP + H+ + Reducedferredoxin ⇌ NADPH + Oxidizedferredoxin in the cytosol_0. Ferredoxin:NADP+ oxidoreductase (EC 1.18.1.2), encoded by fig|159087.6.peg.3250 or fig|159087.6.peg.1518.
- Acetyl-CoA + Carboxybiotin-carboxyl-carrier protein → Malonyl-CoA + Holo-[carboxylase] in the cytosol_0. Acetyl-CoA:carbon-dioxide ligase (ADP-forming) (EC 6.4.1.2), encoded by fig|159087.6.peg.842 and fig|159087.6.peg.870.
- Malonyl-CoA + Anthranilate ⇌ CoA + N-Malonylanthranilate in the cytosol_0. Malonyl-CoA:anthranilate N-malonyltransferase (EC 2.3.1.113), encoded by fig|159087.6.peg.1710.
- ATP + H2CO3 + Holo-[carboxylase] ⇌ ADP + Phosphate + H+ + Carboxybiotin-carboxyl-carrier protein in the cytosol_0. biotin-carboxyl-carrier-protein:carbon-dioxide ligase (ADP-forming) (EC 6.3.4.14), encoded by fig|159087.6.peg.3925 and unknown genes and fig|159087.6.peg.3926.
- Acetyl-CoA + Chloramphenicol ⇌ CoA + Chloramphenicol 3-acetate in the cytosol_0. Acetyl-CoA:chloramphenicol O3-acetyltransferase (EC 2.3.1.28), encoded by fig|159087.6.peg.132.
- ATP + 1,2-Diisopentadecanoyl-sn-glycerol ⇌ ADP + 1,2-diisopentadecanoyl-sn-glycerol 3-phosphate in the cytosol_0. isopentadecanoyl-Diacylglycerol kinase (EC 2.7.1.107), encoded by fig|159087.6.peg.477 or fig|159087.6.peg.3524.
- CTP + 1,2-diisopentadecanoyl-sn-glycerol 3-phosphate ⇌ PPi + H+ + CDP-1,2-diisopentadecanoylglycerol in the cytosol_0. isopentadecanoyl-phosphatidate cytidylyltransferase (EC 2.7.7.41), encoded by fig|159087.6.peg.1732.
- L-Serine + CDP-1,2-diisopentadecanoylglycerol → CMP + 2 H+ + Diisopentadecanoylphosphatidylserine in the cytosol_0. isopentadecanoyl-CDPdiacylglycerol-serine O-phosphatidyltransferase (EC 2.7.8.8), encoded by fig|159087.6.peg.3051.
- 2 H+ + Diisopentadecanoylphosphatidylserine ⇌ CO2 + Diisopentadecanoylphosphatidylethanolamine in the cytosol_0. isopentadecanoyl-phosphatidylserine decarboxylase (EC 4.1.1.65), encoded by fig|159087.6.peg.2857.
- H2O + H+ + Biuret ⇌ CO2 + NH3 + Urea in the cytosol_0. Biuret amidohydrolase (EC 3.5.1.84), encoded by fig|159087.6.peg.2131 or fig|159087.6.peg.22.
- D-Ribose ⇌ D-Ribulose in the cytosol_0. D ribose aldose ketose isomerase (EC 5.3.1.20), encoded by fig|159087.6.peg.867.
- ATP + 1,2-Diacyl-sn-glycerol dioctadec-11-enoyl ⇌ ADP + 1,2-dioctadec-11-enoyl-sn-glycerol 3-phosphate in the cytosol_0. diacylglycerol kinase (n-C18:1) (EC 2.7.1.107), encoded by fig|159087.6.peg.3524 or fig|159087.6.peg.477.
- CTP + 1,2-dioctadec-11-enoyl-sn-glycerol 3-phosphate ⇌ PPi + H+ + CDP-1,2-dioctadec-11-enoylglycerol in the cytosol_0. CDP-diacylglycerol synthetase (n-C18:1) (EC 2.7.7.41), encoded by fig|159087.6.peg.1732.
- L-Serine + CDP-1,2-dioctadec-11-enoylglycerol → CMP + 2 H+ + phosphatidylserine dioctadec-11-enoyl in the cytosol_0. Phosphatidylserine syntase (n-C18:1) (EC 2.7.8.8), encoded by fig|159087.6.peg.3051.
- 2 H+ + phosphatidylserine dioctadec-11-enoyl ⇌ CO2 + phosphatidylethanolamine dioctadec-11-enoyl in the cytosol_0. Phosphatidylserine decarboxylase (n-C18:1) (EC 4.1.1.65), encoded by fig|159087.6.peg.2857.
- ATP + 1,2-Diacyl-sn-glycerol dihexadecanoyl ⇌ ADP + 1,2-dihexadecanoyl-sn-glycerol 3-phosphate in the cytosol_0. diacylglycerol kinase (n-C16:0) (EC 2.7.1.107), encoded by fig|159087.6.peg.3524 or fig|159087.6.peg.477.
- CTP + 1,2-dihexadecanoyl-sn-glycerol 3-phosphate ⇌ PPi + H+ + CDP-1,2-dihexadecanoylglycerol in the cytosol_0. CDP-diacylglycerol synthetase (n-C16:0) (EC 2.7.7.41), encoded by fig|159087.6.peg.1732.
- L-Serine + CDP-1,2-dihexadecanoylglycerol → CMP + 2 H+ + phosphatidylserine dihexadecanoyl in the cytosol_0. Phosphatidylserine syntase (n-C16:0) (EC 2.7.8.8), encoded by fig|159087.6.peg.3051.
- 2 H+ + phosphatidylserine dihexadecanoyl ⇌ CO2 + phosphatidylethanolamine dihexadecanoyl in the cytosol_0. Phosphatidylserine decarboxylase (n-C16:0) (EC 4.1.1.65), encoded by fig|159087.6.peg.2857.
- NADH + H+ + 14-methyl-trans-pentadec-2-enoyl-ACP → NAD + 14-methyl-pentadecanoyl-ACP in the cytosol_0. 14-methyl-trans-pentadec-2-enoyl-ACP:NAD+ oxidoreductase (A-specific) (EC 1.3.1.0), encoded by fig|159087.6.peg.1921 or fig|159087.6.peg.977.
- ATP + NH3 + Undecaprenyl-diphospho-N-acetylmuramoyl-(N-acetylglucosamine)-L-alanyl-D-glutamyl-L-lysyl-D-alanyl-D-alanine → ADP + Phosphate + H+ + Undecaprenyl-diphospho-N-acetylmuramoyl-(N-acetylglucosamine)-L-alanyl-D-glutaminyl-L-lysyl-D-alanyl-D-alanine in the cytosol_0. Undecaprenyl-diphospho-N-acetylmuramoyl-(N-acetylglucosamine)- (EC 6.3.1.2), encoded by fig|159087.6.peg.3745.
- NADH + H+ + 10-methyl-trans-undec-2-enoyl-ACP → NAD + 10-methyl-undecanoyl-ACP in the cytosol_0. 10-methyl-trans-undec-2-enoyl-ACP:NAD+ oxidoreductase (A-specific) (EC 1.3.1.0), encoded by fig|159087.6.peg.977 or fig|159087.6.peg.1921.
- NADH + H+ + 6-methyl-trans-hept-2-enoyl-ACP → NAD + 6-methyl-heptanoyl-ACP in the cytosol_0. 6-methyl-trans-hept-2-enoyl-ACP:NAD+ oxidoreductase (A-specific) (EC 1.3.1.0), encoded by fig|159087.6.peg.1921 or fig|159087.6.peg.977.
- H+ + dATP + GMP ⇌ GDP + dADP in the cytosol_0. guanylate kinase (GMP:dATP), encoded by fig|159087.6.peg.3832.
- NAD + 5beta-Cholestane-3alpha,7alpha,26-triol ⇌ NADH + H+ + 3alpha,7alpha-Dihydroxy-5beta-cholestan-26-al in the cytosol_0. rxn03282 (EC 1.1.1.1), encoded by fig|159087.6.peg.1338.
- NADH + H+ + (2E)-Octenoyl-CoA → NAD + Octanoyl-CoA in the cytosol_0. acyl-CoA dehydrogenase (octanoyl-CoA), encoded by fig|159087.6.peg.2350 or fig|159087.6.peg.98.
- → RNA transcription in the cytosol_0. RNA transcription, encoded by fig|159087.6.peg.4191 and unknown genes and fig|159087.6.peg.2832 and fig|159087.6.peg.321 and fig|159087.6.peg.2017 and unknown genes and fig|159087.6.peg.531 and fig|159087.6.peg.320 and fig|159087.6.peg.353 and fig|159087.6.peg.2446 and unknown gene.
- 3-Phospho-D-erythronate ⇌ H2O + Phosphoenol-4-deoxy-3-tetrulosonate in the cytosol_0. 3-Phospho-D-erythronate hydro-lyase (EC 4.2.1.11), encoded by fig|159087.6.peg.1599.
- O2 + 4 H+ + 4 Cytochrome c2+ ⇌ 2 H2O + 4 Cytochrome c3+ in the cytosol_0. Ferrocytochrome-c:oxygen oxidoreductase (EC 1.7.2.1, 1.9.3.1), encoded by (fig|159087.6.peg.1781 or fig|159087.6.peg.1455) or fig|159087.6.peg.1454 or fig|159087.6.peg.1451.
- H2O + N-Methylhexanamide ⇌ Methanamine + Hexanoate in the cytosol_0. N-Methylhexanamide amidohydrolase (EC 3.5.1.39), encoded by fig|159087.6.peg.3861.
- H2O + NAD + Aminoacetaldehyde → NADH + Glycine + 2 H+ in the cytosol_0. aldehyde dehydrogenase (aminoacetaldehyde, NAD), encoded by fig|159087.6.peg.681 or fig|159087.6.peg.1007.
- H2O + Ala-Leu → L-Alanine + L-Leucine in the cytosol_0. aminopeptidase (EC 3.4.13.18), encoded by (fig|159087.6.peg.2477 or fig|159087.6.peg.1725) or fig|159087.6.peg.3061 or fig|159087.6.peg.3656.
- NAD + Secondary alcohol ⇌ NADH + H+ + Ketone in the cytosol_0. Secondary_alcohol:NAD+ oxidoreductase (EC 1.1.1.1), encoded by fig|159087.6.peg.1338.
- NADH + H+ + (2E)-Tetradecenoyl-CoA → NAD + Myristoyl-CoA in the cytosol_0. acyl-CoA dehydrogenase (tetradecanoyl-CoA), encoded by fig|159087.6.peg.98 or fig|159087.6.peg.2350.
- ATP + CoA + fa12 → PPi + AMP + fa12coa in the cytosol_0. FACOAL170(anteiso) (EC 6.2.1.3), encoded by fig|159087.6.peg.2348 or fig|159087.6.peg.2427 or fig|159087.6.peg.2352 or fig|159087.6.peg.257 or fig|159087.6.peg.1535.
- → Protein biosynthesis in the cytosol_0. Protein biosynthesis, encoded by fig|159087.6.peg.344 and fig|159087.6.peg.1297 and fig|159087.6.peg.341 and fig|159087.6.peg.333 and unknown gene and fig|159087.6.peg.917 and fig|159087.6.peg.2978 and fig|159087.6.peg.643 and fig|159087.6.peg.658 and fig|159087.6.peg.335 and fig|159087.6.peg.1220 and fig|159087.6.peg.4192 and fig|159087.6.peg.3450 and fig|159087.6.peg.349 and fig|159087.6.peg.122 and fig|159087.6.peg.351 and fig|159087.6.peg.1316 and fig|159087.6.peg.534 and fig|159087.6.peg.3124 and fig|159087.6.peg.336 and fig|159087.6.peg.3015 and fig|159087.6.peg.329 and fig|159087.6.peg.318 and fig|159087.6.peg.843 and fig|159087.6.peg.3853 and fig|159087.6.peg.2442 and fig|159087.6.peg.317 and fig|159087.6.peg.352 and fig|159087.6.peg.331 and fig|159087.6.peg.2652 and fig|159087.6.peg.23 and fig|159087.6.peg.322 and fig|159087.6.peg.337 and fig|159087.6.peg.550 and fig|159087.6.peg.2830 and fig|159087.6.peg.2650 and fig|159087.6.peg.350 and fig|159087.6.peg.1219 and fig|159087.6.peg.332 and fig|159087.6.peg.3514 and unknown gene and fig|159087.6.peg.330 and fig|159087.6.peg.2654 and fig|159087.6.peg.120 and fig|159087.6.peg.343 and fig|159087.6.peg.346 and fig|159087.6.peg.3025 and fig|159087.6.peg.334 and fig|159087.6.peg.354 and fig|159087.6.peg.3125 and fig|159087.6.peg.3451 and fig|159087.6.peg.2452 and fig|159087.6.peg.323 and fig|159087.6.peg.2649 and fig|159087.6.peg.1217 and fig|159087.6.peg.659 and fig|159087.6.peg.1727 and fig|159087.6.peg.327 and fig|159087.6.peg.345 and fig|159087.6.peg.3064 and fig|159087.6.peg.326 and fig|159087.6.peg.3515 and fig|159087.6.peg.119 and fig|159087.6.peg.2963 and fig|159087.6.peg.3042 and fig|159087.6.peg.339 and (fig|159087.6.peg.663 or fig|159087.6.peg.3157) and fig|159087.6.peg.340 and fig|159087.6.peg.2002 and fig|159087.6.peg.338 and fig|159087.6.peg.3045 and fig|159087.6.peg.328 and fig|159087.6.peg.581 and unknown gene and fig|159087.6.peg.2651 and fig|159087.6.peg.3289 and fig|159087.6.peg.342.
- ATP + Anthranilate ⇌ PPi + H+ + N-Adenylylanthranilate in the cytosol_0. ATP:anthranilate N-adenylyltransferase (EC 2.7.7.55), encoded by fig|159087.6.peg.1724.
- ATP + 1,2-Diisohexadecanoyl-sn-glycerol ⇌ ADP + 1,2-diisohexadecanoyl-sn-glycerol 3-phosphate in the cytosol_0. isohexadecanoyl-Diacylglycerol kinase (EC 2.7.1.107), encoded by fig|159087.6.peg.3524 or fig|159087.6.peg.477.
- CTP + 1,2-diisohexadecanoyl-sn-glycerol 3-phosphate ⇌ PPi + H+ + CDP-1,2-diisohexadecanoylglycerol in the cytosol_0. isohexadecanoyl-phosphatidate cytidylyltransferase (EC 2.7.7.41), encoded by fig|159087.6.peg.1732.
- L-Serine + CDP-1,2-diisohexadecanoylglycerol → CMP + 2 H+ + Diisohexadecanoylphosphatidylserine in the cytosol_0. isohexadecanoyl-CDPdiacylglycerol-serine O-phosphatidyltransferase (EC 2.7.8.8), encoded by fig|159087.6.peg.3051.
- 2 H+ + Diisohexadecanoylphosphatidylserine ⇌ CO2 + Diisohexadecanoylphosphatidylethanolamine in the cytosol_0. isohexadecanoyl-phosphatidylserine decarboxylase (EC 4.1.1.65), encoded by fig|159087.6.peg.2857.
- H+ + L-Valine ⇌ CO2 + Isobutylamine in the cytosol_0. L valine carboxy lyase 2 methylpropanamine forming (EC 4.1.1.14), encoded by fig|159087.6.peg.585.
- NADH + H+ + (2E)-Hexadecenoyl-CoA → NAD + Palmitoyl-CoA in the cytosol_0. acyl-CoA dehydrogenase (hexadecanoyl-CoA), encoded by fig|159087.6.peg.98 or fig|159087.6.peg.2350.
- NADH + H+ + (2E)-Decenoyl-CoA → NAD + Decanoyl-CoA in the cytosol_0. acyl-CoA dehydrogenase (decanoyl-CoA), encoded by fig|159087.6.peg.2350 or fig|159087.6.peg.98.
- ATP + CoA + hexadecenoate → PPi + AMP + Hexadecenoyl-CoA in the cytosol_0. fatty-acid--CoA ligase (hexadecenoate), peroxisomal, encoded by fig|159087.6.peg.257 or fig|159087.6.peg.2352 or fig|159087.6.peg.2427 or fig|159087.6.peg.2348 or fig|159087.6.peg.1535.
- UDP-glucosamine ⇌ UDP-galactosamine in the cytosol_0. UDPglucosamine 4-epimerase (EC 5.1.3.16), encoded by fig|159087.6.peg.1256 or fig|159087.6.peg.1237 or fig|159087.6.peg.1252.
- dTDP-4-oxo-2,6-dideoxy-alpha-D-glucose ⇌ dTDP-4-oxo-2,6-dideoxy-L-glucose in the cytosol_0. dTDP 4 oxo 2 6 dideoxy D glucose 5 epimerase (EC 5.1.3.-), encoded by fig|159087.6.peg.3917.
- ATP + Phycite ⇌ ADP + D-Erythritol 4-phosphate in the cytosol_0. ATP:erythritol 4-phosphotransferase (EC 2.7.1.27), encoded by fig|159087.6.peg.1908.
- H2O + 5-Hydroxyisourate → CO2 + H+ + (R)-Allantoin in the cytosol_0. rxn04132, encoded by unknown gene.
- ATP + Viomycin ⇌ ADP + H+ + O-Phosphoviomycin in the cytosol_0. ATP:viomycin O-phosphotransferase (EC 2.7.1.103), encoded by fig|159087.6.peg.3524 or fig|159087.6.peg.477.
- ATP + 1,2-Dianteisopentadecanoyl-sn-glycerol ⇌ ADP + 1,2-dianteisopentadecanoyl-sn-glycerol 3-phosphate in the cytosol_0. anteisopentadecanoyl-Diacylglycerol kinase (EC 2.7.1.107), encoded by fig|159087.6.peg.3524 or fig|159087.6.peg.477.
- CTP + 1,2-dianteisopentadecanoyl-sn-glycerol 3-phosphate ⇌ PPi + H+ + CDP-1,2-dianteisopentadecanoylglycerol in the cytosol_0. anteisopentadecanoyl-phosphatidate cytidylyltransferase (EC 2.7.7.41), encoded by fig|159087.6.peg.1732.
- L-Serine + CDP-1,2-dianteisopentadecanoylglycerol → CMP + 2 H+ + Dianteisopentadecanoylphosphatidylserine in the cytosol_0. anteisopentadecanoyl-CDPdiacylglycerol-serine O-phosphatidyltransferase (EC 2.7.8.8), encoded by fig|159087.6.peg.3051.
- 2 H+ + Dianteisopentadecanoylphosphatidylserine ⇌ CO2 + Dianteisopentadecanoylphosphatidylethanolamine in the cytosol_0. anteisopentadecanoyl-phosphatidylserine decarboxylase (EC 4.1.1.65), encoded by fig|159087.6.peg.2857.
- H2O + Se-Adenosylselenohomocysteine ⇌ Adenosine + Selenohomocysteine in the cytosol_0. Se-Adenosylselenohomocysteine hydrolase (EC 3.3.1.1), encoded by fig|159087.6.peg.56.
- D-Glucose ⇌ D-Fructose in the cytosol_0. D glucose aldose ketose isomerase (EC 5.3.1.5), encoded by fig|159087.6.peg.588.
- D-mannose-6-phosphate ⇌ D-fructose-6-phosphate in the cytosol_0. D mannose 6 phosphate aldose ketose isomerase (EC 5.3.1.8), encoded by fig|159087.6.peg.2828 or fig|159087.6.peg.2387 or fig|159087.6.peg.1893 or fig|159087.6.peg.2068.
- D-glucose-6-phosphate ⇌ D-fructose-6-phosphate in the cytosol_0. D glucose 6 phosphate aldose ketose isomerase (EC 5.3.1.9), encoded by fig|159087.6.peg.588.
- NAD + Diphthamide ⇌ H+ + Nicotinamide + EF-2 N-(ADP-D-ribosyl)diphthamide in the cytosol_0. NAD+:peptide-diphthamide N-(ADP-D-ribosyl)transferase (EC 2.4.2.36), encoded by fig|159087.6.peg.4121.
- Protein L-cysteine + DNA containing 6-O-methylguanine ⇌ Protein S-methyl-L-cysteine + DNA containing guanine in the cytosol_0. DNA-6-O-methylguanine:protein-L-cysteine S-methyltransferase (EC 2.1.1.63), encoded by fig|159087.6.peg.521.
- ATP + Protein histidine ⇌ ADP + H+ + Protein N-pros-phosphohistidine in the cytosol_0. ATP:protein-L-histidine N(pi)-phosphotransferase (EC 2.7.13.1), encoded by fig|159087.6.peg.973 or fig|159087.6.peg.2901 or fig|159087.6.peg.2098.
- ATP + CoA + fa1 → PPi + AMP + fa1coa in the cytosol_0. FACOAL140(ISO) (EC 6.2.1.3), encoded by fig|159087.6.peg.1535 or fig|159087.6.peg.257 or fig|159087.6.peg.2352 or fig|159087.6.peg.2348 or fig|159087.6.peg.2427.
- 2 DMAPP + Aspulvinone E ⇌ 2 PPi + 2 H+ + Aspulvinone H in the cytosol_0. Dimethylallyl-diphosphate:aspulvinone-E dimethylallyltransferase (EC 2.5.1.35), encoded by fig|159087.6.peg.420.
- CMP-N-acetylneuraminate + GM2 ⇌ CMP + H+ + GD2 in the cytosol_0. rxn06750 (EC 2.4.99.8), encoded by fig|159087.6.peg.3039.
- H+ + Malonate → CO2 + Acetate in the cytosol_0. malonate carboxy lyase biotin independentbiotin dependent (EC 4.1.1.88, 4.1.1.89), encoded by unknown gene and fig|159087.6.peg.4003 and fig|159087.6.peg.4002 and unknown gene and fig|159087.6.peg.4005 and fig|159087.6.peg.4004 and fig|159087.6.peg.4006.
- Glycolate + Ubiquinone-8 ⇌ Glyoxalate + Ubiquinol-8 in the cytosol_0. Glycolate oxidase, encoded by fig|159087.6.peg.3300 and fig|159087.6.peg.3299 and fig|159087.6.peg.3301.
- H2O + NAD + Glyoxalate ⇌ NADH + 2 H+ + Oxalate in the cytosol_0. aldehyde dehydrogenase (glyoxylate, NAD), encoded by fig|159087.6.peg.681 or fig|159087.6.peg.1007.
- Isopentenyldiphosphate + pendp → PPi + H+ + all-trans-Hexaprenyl diphosphate in the cytosol_0. PPTT (EC 2.5.1.-, 2.5.1.33), encoded by fig|159087.6.peg.668 or fig|159087.6.peg.69.
- Isopentenyldiphosphate + all-trans-Hexaprenyl diphosphate → PPi + H+ + all-trans-Heptaprenyl diphosphate in the cytosol_0. trans-hexaprenyltranstransferase (EC 2.5.1.-, 2.5.1.30), encoded by fig|159087.6.peg.668 or (fig|159087.6.peg.69 and unknown gene).
- Isopentenyldiphosphate + all-trans-Heptaprenyl diphosphate → PPi + H+ + Farnesylfarnesylgeraniol in the cytosol_0. rxn12008 (EC 2.5.1.-), encoded by fig|159087.6.peg.668.
- H2O + Acyl-CoA ⇌ CoA + Carboxylic acid + 2 H+ in the cytosol_0. Acyl-CoA hydrolase (EC 3.1.2.18, 3.1.2.19, 3.1.2.20), encoded by fig|159087.6.peg.3498 or fig|159087.6.peg.357.
- H2O + Amide ⇌ NH3 + Carboxylic acid in the cytosol_0. rxn07056 (EC 3.5.1.1, 3.5.1.12, 3.5.1.19), encoded by fig|159087.6.peg.2113.
- NADH + H+ + 4-methyl-trans-pent-2-enoyl-ACP → NAD + 4-methyl-pentanoyl-ACP in the cytosol_0. 4-methyl-trans-pent-2-enoyl-ACP:NAD+ oxidoreductase (A-specific) (EC 1.3.1.0), encoded by fig|159087.6.peg.977 or fig|159087.6.peg.1921.
- NADH + H+ + 12-methyl-trans-tridec-2-enoyl-ACP → NAD + 12-methyl-tridecanoyl-ACP in the cytosol_0. 12-methyl-trans-tridec-2-enoyl-ACP:NAD+ oxidoreductase (A-specific) (EC 1.3.1.0), encoded by fig|159087.6.peg.977 or fig|159087.6.peg.1921.
- Protein serine ⇌ [Protein]-D-serine in the cytosol_0. [Protein]-L-serine epimerase (EC 5.1.1.16), encoded by fig|159087.6.peg.3094.
- 4a-Hydroxytetrahydrobiopterin ⇌ H2O + Dihydrobiopterin in the cytosol_0. 4a-hydroxytetrahydrobiopterin hydro-lyase (EC 4.2.1.96), encoded by fig|159087.6.peg.458.
- ATP + CoA + fa11 → PPi + AMP + fa11coa in the cytosol_0. FACOAL170(ISO) (EC 6.2.1.3), encoded by fig|159087.6.peg.257 or fig|159087.6.peg.2352 or fig|159087.6.peg.2348 or fig|159087.6.peg.2427 or fig|159087.6.peg.1535.
- ATP + DPG ⇌ ADP + Phosphate + H+ + cDPG in the cytosol_0. cyclic 2,3-diphosphoglycerate synthase (EC 4.6.1.-), encoded by fig|159087.6.peg.1963.
- CMP-N-acetylneuraminate + alpha-N-Acetylneuraminyl-2,3-beta-D-galactosyl-R ⇌ CMP + H+ + alpha-N-Acetylneuraminyl-2,8-alpha-N-acetylneuraminyl-2,3-beta-D- galactosyl-R in the cytosol_0. CMP N acetylneuraminate alpha N acetylneuraminyl 2 3 beta D galactoside alpha 2 8 N acetylneuraminyltransferase (EC 2.4.99.8), encoded by fig|159087.6.peg.3039.
- H2O + S-Methyl-3-phospho-1-thio-D-glycerate ⇌ Phosphate + H+ + S-Methyl-1-thio-D-glycerate in the cytosol_0. S-Methyl-3-phospho-1-thio-D-glycerate phosphohydrolase (EC 3.1.3.14), encoded by fig|159087.6.peg.3462.
- 3-Lysolecithin ⇌ 2-Lysolecithin in the cytosol_0. Lysolecithin 2,3-acylmutase (EC 5.4.1.1), encoded by fig|159087.6.peg.945.
- ATP + CoA + fa3 → PPi + AMP + fa3coa in the cytosol_0. FACOAL150(ISO) (EC 6.2.1.3), encoded by fig|159087.6.peg.2348 or fig|159087.6.peg.2427 or fig|159087.6.peg.2352 or fig|159087.6.peg.257 or fig|159087.6.peg.1535.
- NAD + 3-Hydroxyisobutyrate ⇌ NADH + H+ + 3-Oxo-2-methylpropanoate in the cytosol_0. 3-Hydroxy-2-methylpropanoate:NAD+ oxidoreductase (EC 1.1.1.31), encoded by fig|159087.6.peg.2347 or fig|159087.6.peg.1529 or fig|159087.6.peg.717.
- NAD + Dihydrolipoamide ⇌ NADH + H+ + Lipoamide in the cytosol_0. Dihydrolipoamide:NAD+ oxidoreductase (EC 1.8.1.4), encoded by fig|159087.6.peg.2838 or fig|159087.6.peg.446.
- UDP-galactose + D-Galactosyl-1,4-beta-D-glucosyl-R ⇌ UDP + D-Galactosyl-1,3-beta-D-galactosyl-1,4-beta-D-glucosyl-R in the cytosol_0. UDPgalactose D galactosyl 1 4 beta D glucosyl R beta 1 3 galactosyltransferase (EC 2.4.1.179), encoded by fig|159087.6.peg.1740.
- ATP + 1,2-Diacyl-sn-glycerol didodecanoyl ⇌ ADP + 1,2-didodecanoyl-sn-glycerol 3-phosphate in the cytosol_0. diacylglycerol kinase (n-C12:0) (EC 2.7.1.107), encoded by fig|159087.6.peg.3524 or fig|159087.6.peg.477.
- CTP + 1,2-didodecanoyl-sn-glycerol 3-phosphate ⇌ PPi + H+ + CDP-1,2-didodecanoylglycerol in the cytosol_0. CDP-diacylglycerol synthetase (n-C12:0) (EC 2.7.7.41), encoded by fig|159087.6.peg.1732.
- L-Serine + CDP-1,2-didodecanoylglycerol → CMP + 2 H+ + phosphatidylserine didodecanoyl in the cytosol_0. Phosphatidylserine syntase (n-C12:0) (EC 2.7.8.8), encoded by fig|159087.6.peg.3051.
- 2 H+ + phosphatidylserine didodecanoyl ⇌ CO2 + phosphatidylethanolamine didodecanoyl in the cytosol_0. Phosphatidylserine decarboxylase (n-C12:0) (EC 4.1.1.65), encoded by fig|159087.6.peg.2857.
- H2O + N-Substituted aminoacyl-tRNA ⇌ H+ + tRNA + N-Substituted amino acid in the cytosol_0. Aminoacyl-tRNA aminoacylhydrolase (EC 3.1.1.29), encoded by fig|159087.6.peg.2087.
- H+ + Tartrate → CO2 + Glycerate in the cytosol_0. R tartrate carboxy lyase D glycerate forming (EC 4.1.1.73), encoded by fig|159087.6.peg.3765 or fig|159087.6.peg.2752.
- NADH + H+ + 8-methyl-trans-non-2-enoyl-ACP → NAD + 8-methyl-nonanoyl-ACP in the cytosol_0. 8-methyl-trans-non-2-enoyl-ACP:NAD+ oxidoreductase (A-specific) (EC 1.3.1.0), encoded by fig|159087.6.peg.1921 or fig|159087.6.peg.977.
- ATP + NH3 + Undecaprenyl-diphospho-N-acetylmuramoyl--N-acetylglucosamine-L-ala-D-glu-meso-2-6-diaminopimeloyl-D-ala-D-ala → ADP + Phosphate + H+ + Undecaprenyl-diphospho-N-acetylmuramoyl-(N-acetylglucosamine)-L-alanyl-D-glutaminyl-meso-2,6-diaminopimeloyl-D-alanyl-D-alanine in the cytosol_0. Undecaprenyl-diphospho-N-acetylmuramoyl-(N-acetylglucosamine)- (EC 6.3.1.2), encoded by fig|159087.6.peg.3745.
- NADH + H+ + (2E)-Dodecenoyl-CoA → NAD + Lauroyl-CoA in the cytosol_0. acyl-CoA dehydrogenase (dodecanoyl-CoA), encoded by fig|159087.6.peg.98 or fig|159087.6.peg.2350.
- AMP + Triphosphate ⇌ ADP + PPi in the cytosol_0. adenylate kinase (Inorganic triphosphate), encoded by fig|159087.6.peg.3187.
- H2O + 5-Hydroxyisourate → CO2 + H+ + Allantoin in the cytosol_0. rxn04133, encoded by unknown gene.
- NADH + H+ + Nitrous oxide → H2O + NAD + N2 in the cytosol_0. Nitrogen:(NAD) oxidoreductase (N2O-forming) (EC 1.7.99.6), encoded by fig|159087.6.peg.1558 or fig|159087.6.peg.1554.
- H2O2 + trdrd → 2 H2O + trdox in the cytosol_0. hydrogen peroxide reductase (thioredoxin) (EC 1.11.1.-), encoded by fig|159087.6.peg.2976.
- NADP + Protein dithiol ⇌ NADPH + H+ + Protein disulfide in the cytosol_0. protein dithiol NADP plus oxidoreductase (EC 1.8.1.8), encoded by fig|159087.6.peg.4155 or fig|159087.6.peg.2603.
- H2O + Cystathionine → NH3 + Pyruvate + Homocysteine in the cytosol_0. Cystathionine L-homocysteine-lyase (deaminating) (EC 4.4.1.8), encoded by fig|159087.6.peg.4117.
- NADH + H+ + trans-Octodec-2-enoyl-ACP → NAD + Octodecanoyl-ACP in the cytosol_0. trans-Octodec-2-enoyl-ACP:NAD+ oxidoreductase (A-specific) (EC 1.3.1.0), encoded by fig|159087.6.peg.977 or fig|159087.6.peg.1921.
- ATP + 1,2-Diisotetradecanoyl-sn-glycerol ⇌ ADP + 1,2-diisotetradecanoyl-sn-glycerol 3-phosphate in the cytosol_0. isotetradecanoyl-Diacylglycerol kinase (EC 2.7.1.107), encoded by fig|159087.6.peg.477 or fig|159087.6.peg.3524.
- CTP + 1,2-diisotetradecanoyl-sn-glycerol 3-phosphate ⇌ PPi + H+ + CDP-1,2-diisotetradecanoylglycerol in the cytosol_0. isotetradecanoyl-phosphatidate cytidylyltransferase (EC 2.7.7.41), encoded by fig|159087.6.peg.1732.
- L-Serine + CDP-1,2-diisotetradecanoylglycerol → CMP + 2 H+ + Diisotetradecanoylphosphatidylserine in the cytosol_0. isotetradecanoyl-CDPdiacylglycerol-serine O-phosphatidyltransferase (EC 2.7.8.8), encoded by fig|159087.6.peg.3051.
- 2 H+ + Diisotetradecanoylphosphatidylserine ⇌ CO2 + Diisotetradecanoylphosphatidylethanolamine in the cytosol_0. isotetradecanoyl-phosphatidylserine decarboxylase (EC 4.1.1.65), encoded by fig|159087.6.peg.2857.
- CMP-N-acetylneuraminate + GM1 ⇌ CMP + H+ + GD1b in the cytosol_0. rxn06759 (EC 2.4.99.8), encoded by fig|159087.6.peg.3039.
- H2O + Valeramide ⇌ NH3 + Valerate in the cytosol_0. Pentanamide amidohydrolase (EC 3.5.1.50), encoded by fig|159087.6.peg.76.
- ATP + CoA + octadecenoate → PPi + AMP + Octadecenoyl-CoA in the cytosol_0. fatty-acid--CoA ligase (octadecenoate), encoded by fig|159087.6.peg.1535 or fig|159087.6.peg.257 or fig|159087.6.peg.2352 or fig|159087.6.peg.2348 or fig|159087.6.peg.2427.
- ATP + 1,2-Diacyl-sn-glycerol ditetradecanoyl ⇌ ADP + 1,2-ditetradecanoyl-sn-glycerol 3-phosphate in the cytosol_0. diacylglycerol kinase (n-C14:0) (EC 2.7.1.107), encoded by fig|159087.6.peg.477 or fig|159087.6.peg.3524.
- CTP + 1,2-ditetradecanoyl-sn-glycerol 3-phosphate ⇌ PPi + H+ + CDP-1,2-ditetradecanoylglycerol in the cytosol_0. CDP-diacylglycerol synthetase (n-C14:0) (EC 2.7.7.41), encoded by fig|159087.6.peg.1732.
- L-Serine + CDP-1,2-ditetradecanoylglycerol → CMP + 2 H+ + phosphatidylserine ditetradecanoyl in the cytosol_0. Phosphatidylserine syntase (n-C14:0) (EC 2.7.8.8), encoded by fig|159087.6.peg.3051.
- 2 H+ + phosphatidylserine ditetradecanoyl ⇌ CO2 + phosphatidylethanolamine ditetradecanoyl in the cytosol_0. Phosphatidylserine decarboxylase (n-C14:0) (EC 4.1.1.65), encoded by fig|159087.6.peg.2857.
- 2-Dehydropantoate ⇌ Formaldehyde + 3-Methyl-2-oxobutanoate in the cytosol_0. 2 dehydropantoate formaldehyde lyase 3 methyl 2 oxobutanoate forming (EC 2.1.2.11, 4.1.2.12), encoded by fig|159087.6.peg.3646.
- NAD + Formaldehyde + Mycothiol ⇌ NADH + H+ + S-Formylmycothiol in the cytosol_0. formaldehyde:NAD+ oxidoreductase (mycothiol-formylating) (EC 1.2.1.-, 1.2.1.66), encoded by fig|159087.6.peg.863.
- NAD + 4-(Phosphonooxy)-threonine ⇌ NADH + CO2 + 3-Amino-2-oxopropyl phosphate in the cytosol_0. 4-(phosphonooxy)threonine:NAD oxidoreductase (EC 1.1.1.262), encoded by fig|159087.6.peg.3636.
- ATP + 1,2-Diacyl-sn-glycerol dihexadec-9-enoyl ⇌ ADP + 1,2-dihexadec-9-enoyl-sn-glycerol 3-phosphate in the cytosol_0. diacylglycerol kinase (n-C16:1) (EC 2.7.1.107), encoded by fig|159087.6.peg.477 or fig|159087.6.peg.3524.
- CTP + 1,2-dihexadec-9-enoyl-sn-glycerol 3-phosphate ⇌ PPi + H+ + CDP-1,2-dihexadec-9-enoylglycerol in the cytosol_0. CDP-diacylglycerol synthetase (n-C16:1) (EC 2.7.7.41), encoded by fig|159087.6.peg.1732.
- L-Serine + CDP-1,2-dihexadec-9-enoylglycerol → CMP + 2 H+ + phosphatidylserine dihexadec-9-enoyl in the cytosol_0. Phosphatidylserine syntase (n-C16:1) (EC 2.7.8.8), encoded by fig|159087.6.peg.3051.
- 2 H+ + phosphatidylserine dihexadec-9-enoyl ⇌ CO2 + phosphatidylethanolamine dihexadec-9enoyl in the cytosol_0. Phosphatidylserine decarboxylase (n-C16:1) (EC 4.1.1.65), encoded by fig|159087.6.peg.2857.
- NADH + 2-C-methyl-D-erythritol2-4-cyclodiphosphate + H+ → H2O + NAD + 1-Hydroxy-2-methyl-2-butenyl 4-diphosphate in the cytosol_0. 2C methyl D erythritol 2 4 cyclodiphosphate dehydratase, encoded by unknown gene.
- Adenosine 3-5-bisphosphate + H2O → Phosphate + AMP in the cytosol_0. Adenosine 3 5 bisphosphate 3 phosphohydrolase (EC 3.1.3.7), encoded by unknown gene.
- 2-Octaprenyl-6-methoxyphenol + O2 → H2O + 2-Octaprenyl-6-methoxy-1,4-benzoquinone in the cytosol_0. 2-octaprenyl-6-methoxyphenol hydroxylase, encoded by unknown gene.
- 2 2-Octaprenylphenol + O2 → 2 2-Octaprenyl-6-hydroxyphenol in the cytosol_0. 2-octaprenylphenol hydroxylase, encoded by unknown gene.
- heptosyl-heptosyl-kdo2-lipidA + ATP → ADP + phospho-heptosyl-heptosyl-kdo2-lipidA + 4 H+ in the cytosol_0. LPS heptose kinase I (LPS core synthesis), encoded by unknown gene.
- phospho-heptosyl-heptosyl-kdo2-lipidA + ADP-L-glycero-D-manno-heptose → ADP + heptosyl-phospho-heptosyl-heptosyl-kdo2-lipidA in the cytosol_0. heptosyltransferase III (LPS core synthesis), encoded by unknown gene.
- ATP + heptosyl-phospho-heptosyl-heptosyl-kdo2-lipidA → ADP + phospho-heptosyl-phospho-heptosyl-heptosyl-kdo2-lipidA + H+ in the cytosol_0. LPS heptose kinase II (LPS core synthesis), encoded by unknown gene.
- CMP-KDO + phospho-heptosyl-phospho-heptosyl-heptosyl-kdo2-lipidA → H+ + CMP + kdo-phospho-heptosyl-phospho-heptosyl-heptosyl-kdo2-lipidA in the cytosol_0. 3-deoxy-D-manno-octulosonic acid transferase III (LPS core biosynthesis), encoded by unknown gene.
- 4 H+ + kdo-phospho-heptosyl-phospho-heptosyl-heptosyl-kdo2-lipidA + dTDP-rhamnose → inner core oligosaccharide lipid A + dTDP in the cytosol_0. rhamnosyltransferase I (LPS core biosynthesis), encoded by unknown gene.
- UDP-glucose + inner core oligosaccharide lipid A ⇌ UDP + 4 H+ + glucosyl-inner core oligosaccharide lipid A in the cytosol_0. glucosyltransferase I (LPS core synthesis), encoded by fig|159087.6.peg.155.
- UDP-glucose + glucosyl-inner core oligosaccharide lipid A → galactosyl-glucosyl-inner core oligosaccharide lipid A + UDP in the cytosol_0. galactosyltransferase I (LPS core synthesis), encoded by unknown gene.
- UDP-glucose + galactosyl-glucosyl-inner core oligosaccharide lipid A → glucosyl-galactosyl-glucosyl-inner core oligosaccharide lipid A + UDP in the cytosol_0. glucosyltransferase II (LPS core synthesis), encoded by unknown gene.
- glucosyl-galactosyl-glucosyl-inner core oligosaccharide lipid A + UDP-glucose → glucosyl-glucosyl-galactosyl-glucosyl-inner core oligosaccharide lipid A + UDP in the cytosol_0. glucosyltransferase III (LPS core synthesis), encoded by unknown gene.
- ADP-L-glycero-D-manno-heptose + glucosyl-glucosyl-galactosyl-glucosyl-inner core oligosaccharide lipid A → ADP + core oligosaccharide lipid A in the cytosol_0. heptosyltransferase IV (LPS core synthesis), encoded by unknown gene.
- S-Adenosyl-L-methionine + S + Dethiobiotin → L-Methionine + H+ + BIOT + 5'-Deoxyadenosine in the cytosol_0. Biotin synthase (EC 2.8.1.6), encoded by fig|159087.6.peg.627.
- ADPglucose + glycogen(n-1) ⇌ ADP + Glycogen in the cytosol_0. glycogen synthase (ADPGlc) (EC 2.4.1.21), encoded by fig|159087.6.peg.587.
- Phosphate + Glycogen ⇌ Glucose-1-phosphate + glycogen(n-1) in the cytosol_0. 1 4 alpha glucan branching enzyme, encoded by fig|159087.6.peg.589.
- Fumarate + Menaquinol 8 ⇌ Succinate + Menaquinone 8 in the cytosol_0. fumarate reductase (EC 1.3.99.1), encoded by fig|159087.6.peg.2844 or (unknown gene and fig|159087.6.peg.1762 and fig|159087.6.peg.2845 and fig|159087.6.peg.2846 and unknown genes or (fig|159087.6.peg.2843 and fig|159087.6.peg.2844).
- Fumarate + 2-Demethylmenaquinol 8 ⇌ Succinate + 2-Demethylmenaquinone 8 in the cytosol_0. fumarate reductase (EC 1.3.99.1), encoded by fig|159087.6.peg.2844 or (fig|159087.6.peg.1762 and fig|159087.6.peg.2845 and unknown gene and fig|159087.6.peg.2846 and unknown genes or (fig|159087.6.peg.2843 and fig|159087.6.peg.2844).
- Glycolate + 2-Demethylmenaquinone 8 → Glyoxalate + 2-Demethylmenaquinol 8 in the cytosol_0. Glycolate oxidase, encoded by fig|159087.6.peg.3301 and fig|159087.6.peg.3299 and fig|159087.6.peg.3300.
- S-Adenosyl-L-methionine + 2-Demethylmenaquinone 8 → S-Adenosyl-homocysteine + Menaquinone 8 + H+ in the cytosol_0. S-adenosylmethione:2-demethylmenaquinone methyltransferase, encoded by unknown gene.
- S-Adenosyl-L-methionine + Calmodulin L-lysine ⇌ S-Adenosyl-homocysteine + H+ + Calmodulin N6-methyl-L-lysine in the cytosol_0. S-Adenosyl-L-methionine:calmodulin-L-lysine N6-methyltransferase (EC 2.1.1.60), encoded by fig|159087.6.peg.1228.
- S-Adenosyl-homocysteine + Menaquinone 7 + H+ → 2dmmq7 + S-Adenosyl-L-methionine in the cytosol_0. S-adenosylmethione:2-demthylmenaquinone methyltransferase (menaquinone 7), encoded by unknown gene.
- NADH + CO2 + H+ + 2dmmq7 + PPi → all-trans-Heptaprenyl diphosphate + NAD + 1-4-Dihydroxy-2-naphthoate in the cytosol_0. 1 4 dihydroxy 2 naphthoate octaprenyltransferase, encoded by unknown gene.
- Glycolate + Menaquinone 8 → Glyoxalate + Menaquinol 8 in the cytosol_0. Glycolate oxidase, encoded by fig|159087.6.peg.3300 and fig|159087.6.peg.3299 and fig|159087.6.peg.3301.